Glyoxylate and dicarboxylate metabolism in Escherichia coli HS
Subsystem of AGORA2 Escherichia coli HS, a genome-scale metabolic model of Escherichia coli HS, version 2.01. It holds 20 reactions and 42 genes.

reaction | equation | compartment | EC | gene rule | PMID
2H3OGL: 2-Hydroxy-3-oxoadipate glyoxylate-lyase (carboxylating) | 2-Hydroxy-3-oxoadipate + CO2 <=> 2-Oxoglutarate + glyoxylate + H+ | cytosol | - | ECHS_RS11930 | -
GLXCL: glyoxalate carboligase | 2 glyoxylate + H+ => 2-Hydroxy-3-oxopropanoate + CO2 | cytosol | 4.1.1.47 | WP_001297446.1 or ECHS_RS02860 | -
HPYRI: hydroxypyruvate isomerase | 3-hydroxypyruvate <=> 2-Hydroxy-3-oxopropanoate | cytosol | 5.3.1.22 | ECHS_RS02865 or ECHS_RS14190 or WP_000943556.1 | -
TRSAR: tartronate semialdehyde reductase irreversible | 2-Hydroxy-3-oxopropanoate + H+ + NADH => D-glycerate + NAD+ | cytosol | - | (WP_001303675.1 or ECHS_RS02870 or ECHS_RS16330) or (WP_001303675.1 or ECHS_RS16330 or ECHS_RS02870) | -
GLYCK2: Glycerate Kinase | ATP + D-glycerate => D-Glycerate 2-phosphate + ADP + H+ | cytosol | 2.7.1.165, 2.7.1.31 | ECHS_RS12630 or ECHS_RS08505 or WP_000789751.1 | -
TRSARry: tartronate semialdehyde reductase, NADP | 2-Hydroxy-3-oxopropanoate + H+ + NADPH <=> D-glycerate + NADP+ | cytosol | 1.1.1.60 | (WP_001303675.1 or ECHS_RS02870 or ECHS_RS16330) or (ECHS_RS16330 or ECHS_RS02870 or WP_001303675.1) | -
GLXO1: Glyoxylate Oxidase | glyoxylate + H2O + NAD+ => 2 H+ + NADH + oxalate(2-) | cytosol | - | WP_000153502.1 or WP_000183976.1 or WP_000138627.1 or WP_000115916.1 or WP_001075673.1 | -
GLXS: Glyoxylate synthase, reversible | CoA + H+ + L-malate <=> Acetyl-CoA + glyoxylate + H2O | cytosol | 2.3.3.9 | 331112.6.3076_45.peg or 331112.6.4130_44.peg | -
FDH: Formate Dehydrogenase | Formate + NAD+ => CO2 + NADH | cytosol | 1.2.1.2 | ECHS_RS07705 or (ECHS_RS07695 or ECHS_RS07690) or ECHS_RS07700 or ECHS_RS07835 or (ECHS_RS20280 or ECHS_RS20285) or ECHS_RS20270 or ECHS_RS20275 or ECHS_RS20290 | -
GCALDDr: Glycolaldehyde dehydrogenase | glycolaldehyde + H2O + NAD+ <=> glycolate + 2 H+ + NADH | cytosol | 1.2.1.21 | ECHS_RS07405 | -
GLYCTO1: Glycolate oxidase | glycolate + O2 => glyoxylate + Hydrogen peroxide | cytosol | 1.1.3.15 | (WP_000943100.1 or WP_000026117.1) or (unknown gene and ECHS_RS15545) | -
GLYCTO2: Glycolate oxidase | glycolate + Ubiquinone-8 => glyoxylate + Ubiquinol-8 | cytosol | 1.1.3.15 | ECHS_RS15540 and ECHS_RS15535 and ECHS_RS15545 | -
GLYCTO3: Glycolate oxidase | glycolate + Menaquinone 8 => glyoxylate + Menaquinol 8 | cytosol | 1.1.3.15 | ECHS_RS15540 and ECHS_RS15535 and ECHS_RS15545 | -
GLYCTO4: Glycolate oxidase | 2-Demethylmenaquinone 8 + glycolate => 2-Demethylmenaquinol 8 + glyoxylate | cytosol | 1.1.3.15 | ECHS_RS15545 and ECHS_RS15535 and ECHS_RS15540 | -
LCARS: lacaldehyde reductase (S-propane-1,2-diol forming) | H+ + (S)-lactaldehyde + NADH <=> (S)-propane-1,2-diol + NAD+ | cytosol | 1.1.1.77 | (ECHS_RS14505 or WP_000013593.1) or (WP_000013593.1 or ECHS_RS14505) | -
PGLYCP: Phosphoglycolate Phosphatase | 2-phosphonatoglycolate(3-) + H2O => glycolate + phosphate | cytosol | 3.1.3.18 | ECHS_RS17635 or WP_000032691.1 | -
TARCGLYLi: (R,R)-tartrate carboxy-lyase (D-glycerate-forming), irreversible | H+ + L-tartrate => CO2 + D-glycerate | cytosol | - | ECHS_RS09345 and ECHS_RS09345 | -
TARTD: L(+)-tartrate dehydratase | L-tartrate => H2O + Oxaloacetate | cytosol | 4.2.1.32 | ECHS_RS16010 or ECHS_RS16005 | -
TARTRDH: tartrate dehydrogenase | NAD+ + L-tartrate <=> H+ + NADH + Oxaloglycolate | cytosol | 1.1.1.93 | (ECHS_RS09345 and ECHS_RS09345) or ECHS_RS09345 | -
TARTRDH2: meso-Tartaric acid:NAD+ oxidoreductase | NAD+ + meso-Tartrate <=> H+ + NADH + Oxaloglycolate | cytosol | 1.1.1.93 | (ECHS_RS09345 and ECHS_RS09345) or ECHS_RS09345 | -